Reactions with no subsystem in an organism or community that the file does not name (part 1 of 3)
Subsystem of allWorkspace (diCenzo-GC/Tn-Core), a genome-scale metabolic model of an organism or community that the file does not name. It holds 454 reactions and 366 genes.

reaction | equation | compartment | EC | gene rule | PMID
Lysophospholipase L2 (2-acylglycerophosphoglycerol, n-C18:1) | H2O + 2-Acyl-sn-glycero-3-phosphoglycerol octadec-11-enoyl <=> H+ + octadecenoate + Glycerophosphoglycerol | cytosol | 3.1.1.5 | smc04041 or smc02818 | -
Lysophospholipase L1 (2-acylglycerophosphoglycerol, n-C16:1) (periplasm) | H2O + 1-Acyl-sn-glycero-3-phosphoglycerol hexadec-9-enoyl <=> H+ + Glycerophosphoglycerol + hexadecenoate | cytosol | 3.1.1.5 | smc04041 or smc02818 | -
Lysophospholipase L1 (2-acylglycerophosphoglycerol, n-C18:1) (periplasm) | H2O + 1-Acyl-sn-glycero-3-phosphoglycerol octadec-11-enoyl <=> H+ + octadecenoate + Glycerophosphoglycerol | cytosol | 3.1.1.5 | smc04041 or smc02818 | -
Lysophospholipase L1 (2-acylglycerophosphoglycerol, n-C14:1) (periplasm) | H2O + 1-Acyl-sn-glycero-3-phosphoglycerol tetradec-7-enoyl <=> H+ + Glycerophosphoglycerol + tetradecenoate | cytosol | 3.1.1.5 | smc04041 or smc02818 | -
Glycerophosphodiester phosphodiesterase (Glycerophosphoglycerol) | H2O + Glycerophosphoglycerol => Glycerol-3-phosphate + Glycerol | cytosol | 3.1.4.46 | smc00620 or smc02104 or smc03129 or smc02646 | -
Lysophospholipase L1 (2-acylglycerophosphotidate, n-C16:1) (periplasm) | H2O + 1-hexadec-9-enoyl-sn-glycerol 3-phosphate <=> H+ + hexadecenoate + Glycerol-3-phosphate | cytosol | 3.1.1.5 | smc04041 or smc02818 | -
Lysophospholipase L2 (2-acylglycerophosphotidate, n-C18:1) | H2O + 2-octadec-11-enoyl-sn-glycerol 3-phosphate <=> H+ + octadecenoate + Glycerol-3-phosphate | cytosol | 3.1.1.5 | smc04041 or smc02818 | -
isoheptadecanoyl-CDPdiacylglycerol:sn-glycerol-3-phosphate 3-phosphatidyltransferase | Glycerol-3-phosphate + CDP-1,2-diisoheptadecanoylglycerol <=> CMP + Diisoheptadecanoylphosphatidylglycerophosphate | cytosol | 2.7.8.5 | smc02159 or smc00601 | -
isoheptadecanoyl-Phosphatidylglycerophosphate phosphohydrolase | H2O + Diisoheptadecanoylphosphatidylglycerophosphate => H+ + Phosphate + Diisoheptadecanoylphosphatidylglycerol | cytosol | 3.1.3.27 | smc04406 | -
isoheptadecanoyl-cardiolipin synthase | 2 Diisoheptadecanoylphosphatidylglycerol <=> Glycerol + Isoheptadecanoylcardiolipin (B. subtilis) | cytosol | - | smc02076 or smc04448 | -
isopentadecanoyl-cardiolipin synthase | 2 Diisopentadecanoylphosphatidylglycerol <=> Isopentadecanoylcardiolipin (B. subtilis) + Glycerol | cytosol | - | smc02076 or smc04448 | -
palmitoyl-cardiolipin synthase | 2 Phosphatidylglycerol dihexadecanoyl <=> Glycerol + Palmitoylcardiolipin (B. subtilis) | cytosol | - | smc02076 or smc04448 | -
anteisoheptadecanoyl-cardiolipin synthase | 2 Dianteisoheptadecanoylphosphatidylglycerol <=> Glycerol + Anteisoheptadecanoylcardiolipin (B. subtilis) | cytosol | - | smc02076 or smc04448 | -
anteisopentadecanoyl-cardiolipin synthase | 2 Dianteisopentadecanoylphosphatidylglycerol <=> Glycerol + Anteisopentadecanoylcardiolipin (B. subtilis) | cytosol | - | smc02076 or smc04448 | -
myristoyl-cardiolipin synthase | 2 Phosphatidylglycerol ditetradecanoyl <=> Glycerol + Myristoylcardiolipin (B. subtilis) | cytosol | - | smc02076 or smc04448 | -
isohexadecanoyl-cardiolipin synthase | 2 Diisohexadecanoylphosphatidylglycerol <=> Glycerol + Isohexadecanoylcardiolipin (B. subtilis) | cytosol | - | smc02076 or smc04448 | -
isotetradecanoyl-cardiolipin synthase | 2 Diisotetradecanoylphosphatidylglycerol <=> Glycerol + Isotetradecanoylcardiolipin (B. subtilis) | cytosol | - | smc02076 or smc04448 | -
stearoyl-cardiolipin synthase | 2 Phosphatidylglycerol dioctadecanoyl <=> Glycerol + Stearoylcardiolipin (B. subtilis) | cytosol | - | smc02076 or smc04448 | -
cardiolipin synthase (periplasmic, n-C18:1) | 2 Phosphatidylglycerol dioctadec-11-enoyl <=> Glycerol + cardiolipin tetraoctadec-11-enoyl | cytosol | - | smc02076 | -
Bulk soil biomass reaction | 0.0001 CoA + 0.0001 NADH + 0.0001 NAD + 0.0001 NADP + 0.0001 NADPH + 0.0001 Pyridoxal phosphate + 0.0001 Mg + 0.0001 fe3 + 0.0001 Fe2+ + 0.0001 K+ + 0.0001 Zn2+ + 0.0215424 Peptidoglycan polymer (n subunits) + 0.0001 Ubiquinone-8 + 0.0001 GSH + 5.2742e-05 Spermidine + 0.0001 Mn2+ + 0.0001 Tetrahydrofolate + 0.0001 FAD + 0.0001 FADH2 + 0.0001 TPP + 0.0156535 Phosphatidylglycerol dioctadec-11-enoyl + 0.0001 5-10-Methylenetetrahydrofolate + 0.000263561 Putrescine + 0.0001 PAN + 0.0299394 Glycogen + 0.0001 Calomide + 0.0001 Co2+ + 0.0001 Folate + 0.00401373 1,2-Diacyl-sn-glycerol dioctadec-11-enoyl + 0.0001 Riboflavin + 0.052821 phosphatidylethanolamine dioctadec-11-enoyl + 0.0001 Na+ + 0.0001 BIOT + 0.0001 Holo-[carboxylase] + 0.0001 Oxidized glutathione + 0.0001 Ca2+ + 0.00872007 core oligosaccharide lipid A + 0.00330739 cardiolipin tetraoctadec-11-enoyl + 0.118167 Lecithin + 0.00409928 Ornithine lipid + 0.0580792 Poly-beta-hydroxybutyrate + 0.0302411 n subunits low molecular weight succinoglycan + 0.00756029 n subunits high molecular weight succinoglycan + 0.00109966 DNA + 0.00278716 RNA + 0.000551676 Protein => 0.0215424 Peptidoglycan polymer (n-1 subunits) + 0.0299394 glycogen(n-1) + Biomass + 0.0580792 ((R)-3-Hydroxybutanoyl)(n-2) + 0.0302411 n-1 subunits low molecular weight succinoglycan + 0.00756029 n-1 subunits high molecular weight succinoglycan | cytosol | - | - | -
poly-beta-hydroxybutyrate synthesis | 2 (R)-3-Hydroxybutanoyl-CoA + ((R)-3-Hydroxybutanoyl)(n-2) <=> 2 CoA + Poly-beta-hydroxybutyrate | cytosol | 2.3.1.- | smc00296 | -
Rhizosphere soil biomass reaction | 0.0177509 Peptidoglycan polymer (n subunits) + 5.2742e-05 Spermidine + 0.0128985 Phosphatidylglycerol dioctadec-11-enoyl + 0.000263561 Putrescine + 0.02467 Glycogen + 0.00330731 1,2-Diacyl-sn-glycerol dioctadec-11-enoyl + 0.0435245 phosphatidylethanolamine dioctadec-11-enoyl + 0.00718533 core oligosaccharide lipid A + 0.00272529 cardiolipin tetraoctadec-11-enoyl + 0.0973693 Lecithin + 0.0033778 Ornithine lipid + 1.02219 Poly-beta-hydroxybutyrate + 0.0498374 n subunits low molecular weight succinoglycan + 0.0124594 n subunits high molecular weight succinoglycan + 0.000906123 DNA + 0.00229662 RNA + 0.000454581 Protein + 0.000892701 Nod factor => 0.0177509 Peptidoglycan polymer (n-1 subunits) + 0.02467 glycogen(n-1) + Biomass + 1.02219 ((R)-3-Hydroxybutanoyl)(n-2) + 0.0498374 n-1 subunits low molecular weight succinoglycan + 0.0124594 n-1 subunits high molecular weight succinoglycan | cytosol | - | - | -
glycogen synthase (ADPGlc) | ADPglucose + glycogen(n-1) <=> ADP + Glycogen | cytosol | 2.4.1.21 | smc03924 or smb20704 | -
cpd00155 phosphorylase | H+ + Phosphate + Glycogen <=> Glucose-1-phosphate + glycogen(n-1) | cytosol | - | smc04460 | -
Nitrogen fixing symbiosis reaction | 3 H+ [cytosol] + L-Arginine [cytosol] + L-Alanine [cytosol] + L-Aspartate [cytosol] + Palmitate [cytosol] + Glycogen [cytosol] + 0.01 Symbiosis cofactors [cytosol] + Fixed ammonia [cytosol] => glycogen(n-1) [cytosol] + L-Aspartate [extracellular space] + Fixed ammonia [extracellular space] + L-Alanine [extracellular space] | several | - | - | -
Peptidoglycan subunit synthesis | Peptidoglycan polymer (n-1 subunits) + Undecaprenyl-diphospho-N-acetylmuramoyl--N-acetylglucosamine-L-ala-D-glu-meso-2-6-diaminopimeloyl-D-ala-D-ala <=> Bactoprenyl diphosphate + Peptidoglycan polymer (n subunits) | cytosol | - | smc02856 or sma1905 or smc00122 or sma2294 or smc01334 or smb21297 | -
HMW Succinoglycan biosynthesis | EPSI intermediate - 1 galactose 7 glucose 1 acetyl 1 succinyl 1 pyruvate + n-1 subunits high molecular weight succinoglycan => Bactoprenyl diphosphate + n subunits high molecular weight succinoglycan | cytosol | - | smb20961 and smb20944 | -
HMW Succinoglycan cleavage | n-1 subunits low molecular weight succinoglycan + n subunits high molecular weight succinoglycan => n subunits low molecular weight succinoglycan + n-1 subunits high molecular weight succinoglycan | cytosol | - | smb20955 or smb20932 | -
LMW Succinoglycan biosynthesis | EPSI intermediate - 1 galactose 7 glucose 1 acetyl 1 succinyl 1 pyruvate + n-1 subunits low molecular weight succinoglycan => Bactoprenyl diphosphate + n subunits low molecular weight succinoglycan | cytosol | - | smb20961 and smb20950 | -
anteisoheptadecanoyl-glycerol-3-phosphate O-acyltransferase | fa12coa + Glycerol-3-phosphate => 1-anteisoheptadecanoyl-sn-glycerol 3-phosphate + CoA | cytosol | 2.3.1.15 | smc01362 and smc01784 | -
anteisoheptadecanoyl-1-acylglycerol-3-phosphate O-acyltransferase | 1-anteisoheptadecanoyl-sn-glycerol 3-phosphate + fa12coa => 1,2-dianteisoheptadecanoyl-sn-glycerol 3-phosphate + CoA | cytosol | 2.3.1.51 | smc02158 or smc01116 | -
anteisoheptadecanoyl-phosphatidate cytidylyltransferase | 1,2-dianteisoheptadecanoyl-sn-glycerol 3-phosphate + CTP <=> PPi + CDP-1,2-dianteisoheptadecanoylglycerol | cytosol | 2.7.7.41 | smc02157 or smc02096 | -
anteisoheptadecanoyl-CDPdiacylglycerol-serine O-phosphatidyltransferase | L-Serine + CDP-1,2-dianteisoheptadecanoylglycerol => H+ + CMP + Dianteisoheptadecanoylphosphatidylserine | cytosol | 2.7.8.8 | smc00552 | -
anteisoheptadecanoyl-phosphatidylserine decarboxylase | 2 H+ + Dianteisoheptadecanoylphosphatidylserine <=> CO2 + Dianteisoheptadecanoylphosphatidylethanolamine | cytosol | 4.1.1.65 | smc00551 | -
anteisoheptadecanoyl-CDPdiacylglycerol:sn-glycerol-3-phosphate 3-phosphatidyltransferase | Glycerol-3-phosphate + CDP-1,2-dianteisoheptadecanoylglycerol <=> CMP + Dianteisoheptadecanoylphosphatidylglycerophosphate | cytosol | 2.7.8.5 | smc02159 or smc00601 | -
anteisoheptadecanoyl-Phosphatidylglycerophosphate phosphohydrolase | H2O + Dianteisoheptadecanoylphosphatidylglycerophosphate => H+ + Phosphate + Dianteisoheptadecanoylphosphatidylglycerol | cytosol | 3.1.3.27 | smc04406 | -
anteisoheptadecanoyl-Diacylglycerol kinase | ATP + 1,2-Dianteisoheptadecanoyl-sn-glycerol <=> ADP + 1,2-dianteisoheptadecanoyl-sn-glycerol 3-phosphate | cytosol | 2.7.1.107 | smc04213 | -
Lysophospholipase L2 (2-acylglycerophosphotidate, n-C18:0) | H2O + 2-octadecanoyl-sn-glycerol 3-phosphate <=> H+ + Glycerol-3-phosphate + ocdca | cytosol | 3.1.1.5 | smc04041 or smc02818 | -
myristoyl-glycerol-3-phosphate O-acyltransferase | Glycerol-3-phosphate + Myristoyl-CoA => CoA + 1-tetradecanoyl-sn-glycerol 3-phosphate | cytosol | 2.3.1.15 | smc01362 and smc01784 | -
myristoyl-1-acylglycerol-3-phosphate O-acyltransferase | 1-tetradecanoyl-sn-glycerol 3-phosphate + Myristoyl-CoA => CoA + 1,2-ditetradecanoyl-sn-glycerol 3-phosphate | cytosol | 2.3.1.51 | smc02158 or smc01116 | -
diacylglycerol kinase (n-C14:0) | ATP + 1,2-Diacyl-sn-glycerol ditetradecanoyl <=> ADP + 1,2-ditetradecanoyl-sn-glycerol 3-phosphate | cytosol | 2.7.1.107 | smc04213 | -
CDP-diacylglycerol synthetase (n-C14:0) | CTP + 1,2-ditetradecanoyl-sn-glycerol 3-phosphate <=> PPi + CDP-1,2-ditetradecanoylglycerol | cytosol | 2.7.7.41 | smc02157 or smc02096 | -
Phosphatidylserine syntase (n-C14:0) | L-Serine + CDP-1,2-ditetradecanoylglycerol => H+ + CMP + phosphatidylserine ditetradecanoyl | cytosol | 2.7.8.8 | smc00552 | -
Phosphatidylserine decarboxylase (n-C14:0) | 2 H+ + phosphatidylserine ditetradecanoyl <=> CO2 + phosphatidylethanolamine ditetradecanoyl | cytosol | 4.1.1.65 | smc00551 | -
Phosphatidylglycerol synthase (n-C14:0) | Glycerol-3-phosphate + CDP-1,2-ditetradecanoylglycerol <=> CMP + Phosphatidylglycerophosphate ditetradecanoyl | cytosol | 2.7.8.5 | smc02159 or smc00601 | -
phosphatidylglycerol phosphate phosphatase (n-C14:0) | H2O + Phosphatidylglycerophosphate ditetradecanoyl => H+ + Phosphate + Phosphatidylglycerol ditetradecanoyl | cytosol | 3.1.3.27 | smc04406 | -
1-tetradecanoyl-sn-glycerol 3-phosphate O-acyltransferase (n-C14:0) | 1-tetradecanoyl-sn-glycerol 3-phosphate + Myristoyl-ACP <=> ACP + 1,2-ditetradecanoyl-sn-glycerol 3-phosphate | cytosol | 2.3.1.51 | smc02158 or smc01116 | -
1-octadecanoyl-sn-glycerol 3-phosphate O-acyltransferase (n-C18:0) | Octadecanoyl-ACP + 1-octadecanoyl-sn-glycerol 3-phosphate <=> ACP + 1,2-dioctadecanoyl-sn-glycerol 3-phosphate | cytosol | 2.3.1.51 | smc02158 or smc01116 | -
3-methylbutanoyl-CoA:[acyl-carrier-protein] transferase | ACP + Isovaleryl-CoA => CoA + isovaleryl-ACP | cytosol | 2.3.1.0 | unknown gene | -
3-methylbutanoyl-ACP:malonyl-[acyl-carrier-protein] C-acyltransferase (decarboxylating) | H+ + Malonyl-acyl-carrierprotein- + isovaleryl-ACP => CO2 + ACP + 5-methyl-3-oxo-hexanoyl-ACP | cytosol | 2.3.1.0 | (smc01785 and (smc00574 or smc04273 or smc04275)) or smc00327 | -
C180SN | 7 CO2 + 8 H2O + 16 NADP + 7 ACP + Octadecanoyl-ACP => 23 H+ + 16 NADPH + 7 Malonyl-acyl-carrierprotein- + Acetoacetyl-ACP | cytosol | - | unknown gene | -
3-Oxooctodecanoyl-ACP:malonyl-[acyl-carrier-protein] C-acyltransferase (decarboxylating) | H+ + hexadecanoyl-acp + Malonyl-acyl-carrierprotein- => CO2 + ACP + 3-Oxooctodecanoyl-ACP | cytosol | 2.3.1.0 | (smc01785 and (smc00574 or smc04273 or smc04275)) or smc00327 | -
2-methylbutanoyl-CoA:[acyl-carrier-protein] transferase | ACP + 2-Methylbutyryl-CoA => CoA + 2-methylbutyryl-ACP | cytosol | 2.3.1.0 | smc00571 | -
4-methyl-3-oxo-hexanoyl-ACP:malonyl-[acyl-carrier-protein] C-acyltransferase (decarboxylating) | H+ + Malonyl-acyl-carrierprotein- + 2-methylbutyryl-ACP => CO2 + ACP + 4-methyl-3-oxo-hexanoyl-ACP | cytosol | 2.3.1.0 | (smc01785 and (smc00574 or smc04273 or smc04275)) or smc00327 | -
acyl-[acyl-carrier-protein] synthetase  (n-C14:1) | H+ + ATP + ACP + tetradecenoate => PPi + AMP + Tetradecenoyl-ACP | cytosol | 6.2.1.20 | unknown gene | -
glycerol-3-phosphate acyltransferase (C14:1) | Glycerol-3-phosphate + Tetradecenoyl-ACP => ACP + 1-tetradec-7-enoyl-sn-glycerol 3-phosphate | cytosol | 2.3.1.15 | smc01362 and smc01784 | -
Nod factor acyltransferase | trans-2-cis-9-palmitoleoyl-[acyl-carrier protein] + Acetylated, deacetylated tetra-GlcNac <=> ACP + Acylated, acetylated, deacetylated tetra-GlcNac | cytosol | - | sma0869 | -
Lyso-ornithine lipid biosynthesis | Ornithine + 3-Hydroxyoctodecanoyl-ACP <=> ACP + Lyso-ornithine lipid | cytosol | - | smc01127 | -
Ornithine lipid biosynthesis | trans-Octodec-2-enoyl-ACP + Lyso-ornithine lipid <=> ACP + Ornithine lipid | cytosol | - | smc01116 | -
acyl-[acyl-carrier-protein] synthetase  (n-C18:1) | H+ + ATP + octadecenoate + ACP <=> PPi + AMP + Octadecenoyl-ACP | cytosol | 6.2.1.20 | unknown gene | -
1-octadec-7-enoyl-sn-glycerol 3-phosphate O-acyltransferase (n-C18:1) | 1-octadec-11-enoyl-sn-glycerol 3-phosphate + Octadecenoyl-ACP => ACP + 1,2-dioctadec-11-enoyl-sn-glycerol 3-phosphate | cytosol | 2.3.1.51 | smc02158 or smc01116 | -
CDP-diacylglycerol synthetase (n-C18:1) | CTP + 1,2-dioctadec-11-enoyl-sn-glycerol 3-phosphate <=> PPi + CDP-1,2-dioctadec-11-enoylglycerol | cytosol | 2.7.7.41 | smc02157 or smc02096 | -
Phosphatidylglycerol synthase (n-C18:1) | Glycerol-3-phosphate + CDP-1,2-dioctadec-11-enoylglycerol <=> CMP + Phosphatidylglycerophosphate dioctadec-11-enoyl | cytosol | 2.7.8.5 | smc02159 or smc00601 | -
phosphatidylglycerol phosphate phosphatase (n-C18:1) | H2O + Phosphatidylglycerophosphate dioctadec-11-enoyl => H+ + Phosphate + Phosphatidylglycerol dioctadec-11-enoyl | cytosol | 3.1.3.27 | smc04406 | -
Phosphatidylserine syntase (n-C18:1) | L-Serine + CDP-1,2-dioctadec-11-enoylglycerol => H+ + CMP + phosphatidylserine dioctadec-11-enoyl | cytosol | 2.7.8.8 | smc00552 | -
Phosphatidylserine decarboxylase (n-C18:1) | 2 H+ + phosphatidylserine dioctadec-11-enoyl <=> CO2 + phosphatidylethanolamine dioctadec-11-enoyl | cytosol | 4.1.1.65 | smc00551 | -
phosphatidylethanolamine methylation | S-Adenosyl-L-methionine + phosphatidylethanolamine dioctadec-11-enoyl <=> S-Adenosyl-homocysteine + Monomethylphosphatidylethanolamine | cytosol | - | smc00414 | -
S-adenosyl-L-methionine:cobalt-factor-II C20-methyltransferase | S-Adenosyl-L-methionine + Cobalt-precorrin 2 <=> H+ + S-Adenosyl-homocysteine + Cobalt-precorrin 3 | cytosol | 2.1.1.151 | smc03191 | -
S-adenosyl-L-methionine:(E)-prop-1-ene-1,2,3-tricarboxylate | S-Adenosyl-L-methionine + trans-Aconitate <=> S-Adenosyl-homocysteine + (E)-3-(Methoxycarbonyl)pent-2-enedioate | cytosol | 2.1.1.144 | smc00225 | -
monomethylphosphatidylethanolamine methylation | S-Adenosyl-L-methionine + Monomethylphosphatidylethanolamine <=> S-Adenosyl-homocysteine + Dimethylphosphatidylethanolamine | cytosol | - | smc00414 | -
dimethylphosphatidylethanolamine methylation | S-Adenosyl-L-methionine + Dimethylphosphatidylethanolamine <=> S-Adenosyl-homocysteine + Lecithin | cytosol | - | smc00414 | -
diacylglycerol kinase (n-C18:1) | ATP + 1,2-Diacyl-sn-glycerol dioctadec-11-enoyl <=> ADP + 1,2-dioctadec-11-enoyl-sn-glycerol 3-phosphate | cytosol | 2.7.1.107 | smc04213 | -
glycerol-3-phosphate acyltransferase (C18:1) | Glycerol-3-phosphate + Octadecenoyl-ACP => ACP + 1-octadec-11-enoyl-sn-glycerol 3-phosphate | cytosol | 2.3.1.15 | smc01362 and smc01784 | -
Lysophospholipase L1 (2-acylglycerophosphotidate, n-C18:1) (periplasm) | H2O + 1-octadec-11-enoyl-sn-glycerol 3-phosphate <=> H+ + octadecenoate + Glycerol-3-phosphate | cytosol | 3.1.1.5 | smc04041 or smc02818 | -
glycerol-3-phosphate acyltransferase (C16:0) | Glycerol-3-phosphate + Palmitoyl-ACP => ACP + 1-hexadecanoyl-sn-glycerol 3-phosphate | cytosol | 2.3.1.15 | smc01362 and smc01784 | -
Lysophospholipase L1 (2-acylglycerophosphotidate, n-C16:0) (periplasm) | H2O + 1-hexadecanoyl-sn-glycerol 3-phosphate <=> H+ + Glycerol-3-phosphate + Palmitate | cytosol | 3.1.1.5 | smc04041 or smc02818 | -
Phosphatidylglycerol synthase (n-C16:0) | Glycerol-3-phosphate + CDP-1,2-dihexadecanoylglycerol <=> CMP + Phosphatidylglycerophosphate dihexadecanoyl | cytosol | 2.7.8.5 | smc02159 or smc00601 | -
phosphatidylglycerol phosphate phosphatase (n-C16:0) | H2O + Phosphatidylglycerophosphate dihexadecanoyl => H+ + Phosphate + Phosphatidylglycerol dihexadecanoyl | cytosol | 3.1.3.27 | smc04406 | -
anteisopentadecanoyl-glycerol-3-phosphate O-acyltransferase | Glycerol-3-phosphate + fa4coa => CoA + 1-anteisopentadecanoyl-sn-glycerol 3-phosphate | cytosol | 2.3.1.15 | smc01362 and smc01784 | -
anteisopentadecanoyl-1-acylglycerol-3-phosphate O-acyltransferase | fa4coa + 1-anteisopentadecanoyl-sn-glycerol 3-phosphate => CoA + 1,2-dianteisopentadecanoyl-sn-glycerol 3-phosphate | cytosol | 2.3.1.51 | smc02158 or smc01116 | -
anteisopentadecanoyl-Diacylglycerol kinase | ATP + 1,2-Dianteisopentadecanoyl-sn-glycerol <=> ADP + 1,2-dianteisopentadecanoyl-sn-glycerol 3-phosphate | cytosol | 2.7.1.107 | smc04213 | -
anteisopentadecanoyl-phosphatidate cytidylyltransferase | CTP + 1,2-dianteisopentadecanoyl-sn-glycerol 3-phosphate <=> PPi + CDP-1,2-dianteisopentadecanoylglycerol | cytosol | 2.7.7.41 | smc02157 or smc02096 | -
anteisopentadecanoyl-CDPdiacylglycerol-serine O-phosphatidyltransferase | L-Serine + CDP-1,2-dianteisopentadecanoylglycerol => H+ + CMP + Dianteisopentadecanoylphosphatidylserine | cytosol | 2.7.8.8 | smc00552 | -
anteisopentadecanoyl-phosphatidylserine decarboxylase | 2 H+ + Dianteisopentadecanoylphosphatidylserine <=> CO2 + Dianteisopentadecanoylphosphatidylethanolamine | cytosol | 4.1.1.65 | smc00551 | -
anteisopentadecanoyl-CDPdiacylglycerol:sn-glycerol-3-phosphate 3-phosphatidyltransferase | Glycerol-3-phosphate + CDP-1,2-dianteisopentadecanoylglycerol <=> CMP + Dianteisopentadecanoylphosphatidylglycerophosphate | cytosol | 2.7.8.5 | smc02159 or smc00601 | -
anteisopentadecanoyl-Phosphatidylglycerophosphate phosphohydrolase | H2O + Dianteisopentadecanoylphosphatidylglycerophosphate => H+ + Phosphate + Dianteisopentadecanoylphosphatidylglycerol | cytosol | 3.1.3.27 | smc04406 | -
glycerol-3-phosphate acyltransferase (C18:0) | Glycerol-3-phosphate + Octadecanoyl-ACP => ACP + 1-octadecanoyl-sn-glycerol 3-phosphate | cytosol | 2.3.1.15 | smc01362 and smc01784 | -
Lysophospholipase L1 (2-acylglycerophosphotidate, n-C18:0) (periplasm) | H2O + 1-octadecanoyl-sn-glycerol 3-phosphate <=> H+ + Glycerol-3-phosphate + ocdca | cytosol | 3.1.1.5 | smc04041 or smc02818 | -
Lysophospholipase L2 (2-acylglycerophosphotidate, n-C12:0) | H2O + 2-dodecanoyl-sn-glycerol 3-phosphate <=> H+ + Glycerol-3-phosphate + ddca | cytosol | 3.1.1.5 | smc04041 or smc02818 | -
Lysophospholipase L2 (2-acylglycerophosphotidate, n-C16:1) | H2O + 2-hexadec-9-enoyl-sn-glycerol 3-phosphate <=> H+ + hexadecenoate + Glycerol-3-phosphate | cytosol | 3.1.1.5 | smc04041 or smc02818 | -
isoheptadecanoyl-glycerol-3-phosphate O-acyltransferase | Glycerol-3-phosphate + fa11coa => CoA + 1-isoheptadecanoyl-sn-glycerol 3-phosphate | cytosol | 2.3.1.15 | smc01362 and smc01784 | -
isoheptadecanoyl-1-acylglycerol-3-phosphate O-acyltransferase | fa11coa + 1-isoheptadecanoyl-sn-glycerol 3-phosphate => CoA + 1,2-diisoheptadecanoyl-sn-glycerol 3-phosphate | cytosol | 2.3.1.51 | smc02158 or smc01116 | -
isoheptadecanoyl-Diacylglycerol kinase | ATP + 1,2-Diisoheptadecanoyl-sn-glycerol <=> ADP + 1,2-diisoheptadecanoyl-sn-glycerol 3-phosphate | cytosol | 2.7.1.107 | smc04213 | -
isoheptadecanoyl-phosphatidate cytidylyltransferase | CTP + 1,2-diisoheptadecanoyl-sn-glycerol 3-phosphate <=> PPi + CDP-1,2-diisoheptadecanoylglycerol | cytosol | 2.7.7.41 | smc02157 or smc02096 | -
isoheptadecanoyl-CDPdiacylglycerol-serine O-phosphatidyltransferase | L-Serine + CDP-1,2-diisoheptadecanoylglycerol => H+ + CMP + Diisoheptadecanoylphosphatidylserine | cytosol | 2.7.8.8 | smc00552 | -
isoheptadecanoyl-phosphatidylserine decarboxylase | 2 H+ + Diisoheptadecanoylphosphatidylserine <=> CO2 + Diisoheptadecanoylphosphatidylethanolamine | cytosol | 4.1.1.65 | smc00551 | -
glycerol-3-phosphate dehydrogenase (menaquinone-8) | Glycerol-3-phosphate + Menaquinone 8 => Glycerone-phosphate + Menaquinol 8 | cytosol | 1.1.99.5 | smc02520 | -
Glycerone phosphate phosphohydrolase (alkaline optimum) | H2O + Glycerone-phosphate => H+ + Phosphate + Glycerone | cytosol | 3.1.3.1, 3.1.3.2 | smc01907 or smc03108 | -
3-keto-erythronate-4-phosphate decarboxylase | 3-keto-erythronate-4-phosphate <=> CO2 + Glycerone-phosphate | cytosol | - | unknown gene | -
Phosphatidylglycerol synthase (n-C14:1) | Glycerol-3-phosphate + CDP-1,2-ditetradec-7-enoylglycerol <=> CMP + Phosphatidylglycerophosphate ditetradec-7-enoyl | cytosol | 2.7.8.5 | smc02159 or smc00601 | -
phosphatidylglycerol phosphate phosphatase (n-C14:1) | H2O + Phosphatidylglycerophosphate ditetradec-7-enoyl => H+ + Phosphate + Phosphatidylglycerol ditetradec-7-enoyl | cytosol | 3.1.3.27 | smc04406 | -
Phosphatidylglycerol synthase (n-C18:0) | Glycerol-3-phosphate + CDP-1,2-dioctadecanoylglycerol <=> CMP + Phosphatidylglycerophosphate dioctadecanoyl | cytosol | 2.7.8.5 | smc02159 or smc00601 | -
phosphatidylglycerol phosphate phosphatase (n-C18:0) | H2O + Phosphatidylglycerophosphate dioctadecanoyl => H+ + Phosphate + Phosphatidylglycerol dioctadecanoyl | cytosol | 3.1.3.27 | smc04406 | -
glycerol-3-phosphate acyltransferase (C14:0) | Glycerol-3-phosphate + Myristoyl-ACP => ACP + 1-tetradecanoyl-sn-glycerol 3-phosphate | cytosol | 2.3.1.15 | smc01362 and smc01784 | -
Lysophospholipase L1 (2-acylglycerophosphotidate, n-C14:0) (periplasm) | H2O + 1-tetradecanoyl-sn-glycerol 3-phosphate <=> H+ + Glycerol-3-phosphate + Myristic acid | cytosol | 3.1.1.5 | smc04041 or smc02818 | -
Lysophospholipase L2 (2-acylglycerophosphotidate, n-C14:0) | H2O + 2-tetradecanoyl-sn-glycerol 3-phosphate <=> H+ + Glycerol-3-phosphate + Myristic acid | cytosol | 3.1.1.5 | smc04041 or smc02818 | -
isohexadecanoyl-CDPdiacylglycerol:sn-glycerol-3-phosphate 3-phosphatidyltransferase | Glycerol-3-phosphate + CDP-1,2-diisohexadecanoylglycerol <=> CMP + Diisohexadecanoylphosphatidylglycerophosphate | cytosol | 2.7.8.5 | smc02159 or smc00601 | -
isohexadecanoyl-Phosphatidylglycerophosphate phosphohydrolase | H2O + Diisohexadecanoylphosphatidylglycerophosphate => H+ + Phosphate + Diisohexadecanoylphosphatidylglycerol | cytosol | 3.1.3.27 | smc04406 | -
isopentadecanoyl-glycerol-3-phosphate O-acyltransferase | Glycerol-3-phosphate + fa3coa => CoA + 1-isopentadecanoyl-sn-glycerol 3-phosphate | cytosol | 2.3.1.15 | smc01362 and smc01784 | -
isopentadecanoyl-1-acylglycerol-3-phosphate O-acyltransferase | fa3coa + 1-isopentadecanoyl-sn-glycerol 3-phosphate => CoA + 1,2-diisopentadecanoyl-sn-glycerol 3-phosphate | cytosol | 2.3.1.51 | smc02158 or smc01116 | -
isopentadecanoyl-Diacylglycerol kinase | ATP + 1,2-Diisopentadecanoyl-sn-glycerol <=> ADP + 1,2-diisopentadecanoyl-sn-glycerol 3-phosphate | cytosol | 2.7.1.107 | smc04213 | -
isopentadecanoyl-phosphatidate cytidylyltransferase | CTP + 1,2-diisopentadecanoyl-sn-glycerol 3-phosphate <=> PPi + CDP-1,2-diisopentadecanoylglycerol | cytosol | 2.7.7.41 | smc02157 or smc02096 | -
isopentadecanoyl-CDPdiacylglycerol-serine O-phosphatidyltransferase | L-Serine + CDP-1,2-diisopentadecanoylglycerol => H+ + CMP + Diisopentadecanoylphosphatidylserine | cytosol | 2.7.8.8 | smc00552 | -
isopentadecanoyl-phosphatidylserine decarboxylase | 2 H+ + Diisopentadecanoylphosphatidylserine <=> CO2 + Diisopentadecanoylphosphatidylethanolamine | cytosol | 4.1.1.65 | smc00551 | -
isopentadecanoyl-CDPdiacylglycerol:sn-glycerol-3-phosphate 3-phosphatidyltransferase | Glycerol-3-phosphate + CDP-1,2-diisopentadecanoylglycerol <=> CMP + Diisopentadecanoylphosphatidylglycerophosphate | cytosol | 2.7.8.5 | smc02159 or smc00601 | -
isopentadecanoyl-Phosphatidylglycerophosphate phosphohydrolase | H2O + Diisopentadecanoylphosphatidylglycerophosphate => H+ + Phosphate + Diisopentadecanoylphosphatidylglycerol | cytosol | 3.1.3.27 | smc04406 | -
Phosphatidylglycerol synthase (n-C12:0) | Glycerol-3-phosphate + CDP-1,2-didodecanoylglycerol <=> CMP + Phosphatidylglycerophosphate didodecanoyl | cytosol | 2.7.8.5 | smc02159 or smc00601 | -
phosphatidylglycerol phosphate phosphatase (n-C14:0) | H2O + Phosphatidylglycerophosphate didodecanoyl => H+ + Phosphate + Phosphatidylglycerol didodecanoyl | cytosol | 3.1.3.27 | smc04406 | -
isotetradecanoyl-CDPdiacylglycerol:sn-glycerol-3-phosphate 3-phosphatidyltransferase | Glycerol-3-phosphate + CDP-1,2-diisotetradecanoylglycerol <=> CMP + Diisotetradecanoylphosphatidylglycerophosphate | cytosol | 2.7.8.5 | smc02159 or smc00601 | -
isotetradecanoyl-Phosphatidylglycerophosphate phosphohydrolase | H2O + Diisotetradecanoylphosphatidylglycerophosphate => H+ + Phosphate + Diisotetradecanoylphosphatidylglycerol | cytosol | 3.1.3.27 | smc04406 | -
Lysophospholipase L1 (2-acylglycerophosphotidate, n-C12:0) (periplasm) | H2O + 1-dodecanoyl-sn-glycerol 3-phosphate <=> H+ + Glycerol-3-phosphate + ddca | cytosol | 3.1.1.5 | smc04041 or smc02818 | -
isohexadecanoyl-glycerol-3-phosphate O-acyltransferase | Glycerol-3-phosphate + fa6coa => CoA + 1-isohexadecanoyl-sn-glycerol 3-phosphate | cytosol | 2.3.1.15 | smc01362 and smc01784 | -
isohexadecanoyl-1-acylglycerol-3-phosphate O-acyltransferase | 1-isohexadecanoyl-sn-glycerol 3-phosphate + fa6coa => CoA + 1,2-diisohexadecanoyl-sn-glycerol 3-phosphate | cytosol | 2.3.1.51 | smc02158 or smc01116 | -
isohexadecanoyl-phosphatidate cytidylyltransferase | 1,2-diisohexadecanoyl-sn-glycerol 3-phosphate + CTP <=> PPi + CDP-1,2-diisohexadecanoylglycerol | cytosol | 2.7.7.41 | smc02157 or smc02096 | -
isohexadecanoyl-CDPdiacylglycerol-serine O-phosphatidyltransferase | L-Serine + CDP-1,2-diisohexadecanoylglycerol => H+ + CMP + Diisohexadecanoylphosphatidylserine | cytosol | 2.7.8.8 | smc00552 | -
isohexadecanoyl-phosphatidylserine decarboxylase | 2 H+ + Diisohexadecanoylphosphatidylserine <=> CO2 + Diisohexadecanoylphosphatidylethanolamine | cytosol | 4.1.1.65 | smc00551 | -
isohexadecanoyl-Diacylglycerol kinase | ATP + 1,2-Diisohexadecanoyl-sn-glycerol <=> ADP + 1,2-diisohexadecanoyl-sn-glycerol 3-phosphate | cytosol | 2.7.1.107 | smc04213 | -
Lysophospholipase L2 (2-acylglycerophosphotidate, n-C16:0) | H2O + 2-hexadecanoyl-sn-glycerol 3-phosphate <=> H+ + Glycerol-3-phosphate + Palmitate | cytosol | 3.1.1.5 | smc04041 or smc02818 | -
glycerol-3-phosphate acyltransferase (C12:0) | Glycerol-3-phosphate + Dodecanoyl-ACP => ACP + 1-dodecanoyl-sn-glycerol 3-phosphate | cytosol | 2.3.1.15 | smc01362 and smc01784 | -
1-tetradecanoyl-sn-glycerol 3-phosphate O-acyltransferase (n-C12:0) | Dodecanoyl-ACP + 1-dodecanoyl-sn-glycerol 3-phosphate => ACP + 1,2-didodecanoyl-sn-glycerol 3-phosphate | cytosol | 2.3.1.51 | smc02158 or smc01116 | -
diacylglycerol kinase (n-C12:0) | ATP + 1,2-Diacyl-sn-glycerol didodecanoyl <=> ADP + 1,2-didodecanoyl-sn-glycerol 3-phosphate | cytosol | 2.7.1.107 | smc04213 | -
CDP-diacylglycerol synthetase (n-C12:0) | CTP + 1,2-didodecanoyl-sn-glycerol 3-phosphate <=> PPi + CDP-1,2-didodecanoylglycerol | cytosol | 2.7.7.41 | smc02157 or smc02096 | -
Phosphatidylserine syntase (n-C12:0) | L-Serine + CDP-1,2-didodecanoylglycerol => H+ + CMP + phosphatidylserine didodecanoyl | cytosol | 2.7.8.8 | smc00552 | -
Phosphatidylserine decarboxylase (n-C12:0) | 2 H+ + phosphatidylserine didodecanoyl <=> CO2 + phosphatidylethanolamine didodecanoyl | cytosol | 4.1.1.65 | smc00551 | -
Phosphatidylglycerol synthase (n-C16:1) | Glycerol-3-phosphate + CDP-1,2-dihexadec-9-enoylglycerol <=> CMP + Phosphatidylglycerophosphate dihexadec-9-enoyl | cytosol | 2.7.8.5 | smc02159 or smc00601 | -
phosphatidylglycerol phosphate phosphatase (n-C16:1) | H2O + Phosphatidylglycerophosphate dihexadec-9-enoyl => H+ + Phosphate + Phosphatidylglycerol dihexadec-9-enoyl | cytosol | 3.1.3.27 | smc04406 | -
palmitoyl-glycerol-3-phosphate O-acyltransferase | Glycerol-3-phosphate + Palmitoyl-CoA => CoA + 1-hexadecanoyl-sn-glycerol 3-phosphate | cytosol | 2.3.1.15 | smc01362 and smc01784 | -
palmitoyl-1-acylglycerol-3-phosphate O-acyltransferase | 1-hexadecanoyl-sn-glycerol 3-phosphate + Palmitoyl-CoA => CoA + 1,2-dihexadecanoyl-sn-glycerol 3-phosphate | cytosol | 2.3.1.51 | smc02158 or smc01116 | -
diacylglycerol kinase (n-C16:0) | ATP + 1,2-Diacyl-sn-glycerol dihexadecanoyl <=> ADP + 1,2-dihexadecanoyl-sn-glycerol 3-phosphate | cytosol | 2.7.1.107 | smc04213 | -
CDP-diacylglycerol synthetase (n-C16:0) | 1,2-dihexadecanoyl-sn-glycerol 3-phosphate + CTP <=> PPi + CDP-1,2-dihexadecanoylglycerol | cytosol | 2.7.7.41 | smc02157 or smc02096 | -
Phosphatidylserine syntase (n-C16:0) | L-Serine + CDP-1,2-dihexadecanoylglycerol => H+ + CMP + phosphatidylserine dihexadecanoyl | cytosol | 2.7.8.8 | smc00552 | -
Phosphatidylserine decarboxylase (n-C16:0) | 2 H+ + phosphatidylserine dihexadecanoyl <=> CO2 + phosphatidylethanolamine dihexadecanoyl | cytosol | 4.1.1.65 | smc00551 | -
1-hexadecanoyl-sn-glycerol 3-phosphate O-acyltransferase (n-C16:0) | 1-hexadecanoyl-sn-glycerol 3-phosphate + Palmitoyl-ACP => ACP + 1,2-dihexadecanoyl-sn-glycerol 3-phosphate | cytosol | 2.3.1.51 | smc02158 or smc01116 | -
isotetradecanoyl-glycerol-3-phosphate O-acyltransferase | Glycerol-3-phosphate + fa1coa => CoA + 1-isotetradecanoyl-sn-glycerol 3-phosphate | cytosol | 2.3.1.15 | smc01362 and smc01784 | -
isotetradecanoyl-1-acylglycerol-3-phosphate O-acyltransferase | fa1coa + 1-isotetradecanoyl-sn-glycerol 3-phosphate => CoA + 1,2-diisotetradecanoyl-sn-glycerol 3-phosphate | cytosol | 2.3.1.51 | smc02158 or smc01116 | -